Drug metabolism in Helicobacter pylori Hp H 4
Subsystem of AGORA2 Helicobacter pylori Hp H 4, a genome-scale metabolic model of Helicobacter pylori Hp H 4, version 2.01. It holds 4 reactions and 1 gene.
Reactions are grouped by the subsystem they have in other AGORA2 strains.

1. Chloramphenicol Microbiota nitroreduction
   Chloramphenicol + H+ + NADPH <=> H2O + NADP+ + Nitrosochloramphenicol  (cytoplasm)
   Genes: 992060.3.1194.peg

2. Cytochrome Cbb3 oxidase (Ubiquinol), periplasmatic
   4 H+ [cytoplasm] + 0.5 O2 [cytoplasm] + Ubiquinol-8 [cytoplasm] => H2O [cytoplasm] + 4 H+ [periplasm] + Ubiquinone-8 [cytoplasm]

3. Clonazepam Microbiota nitroreduction
   Clonazepam + 3 H+ + 3 NADPH <=> 7-Aminoclonazepam + 2 H2O + 3 NADP+  (cytoplasm)
   Genes: 992060.3.1194.peg

4. Nitrazepam Microbiota nitroreduction
   3 H+ + 3 NADPH + Nitrazepam, Benzalin, Neozepam <=> 7-Amino Nitrozepam + 2 H2O + 3 NADP+  (cytoplasm)
   Genes: 992060.3.1194.peg